Path2Models BMID000000142156: D-Alanine metabolism
Organism: Salmonella paratyphi B (strain ATCC BAA-1250 / SPB7)
2 reactions and 8 genes.
The model assigns no subsystems; reactions are grouped by the KEGG pathway of their KEGG reaction, so a group may be only a fragment of its pathway. Arrows are two-way because the pipeline did not curate directions.

1. D-alanine:D-alanine ligase (ADP-forming), EC 6.3.2.4
   H(+) + D-alanyl-D-alanine + ADP + phosphate <-> 2 D-alanine zwitterion + ATP  (intracellular)
   Genes: SPAB_00164 or SPAB_03212 or MetaCyc_GH9O_163_MONOMER or MetaCyc_GH9O_3205_MONOMER

2. alanine racemase, EC 5.1.1.1
   D-alanine zwitterion <-> L-alanine zwitterion  (intracellular)
   Genes: SPAB_01417 or SPAB_05231 or MetaCyc_GH9O_1415_MONOMER or MetaCyc_GH9O_5220_MONOMER